Path2Models BMID000000141548: Glutathione metabolism
Organism: Mycobacterium smegmatis (strain ATCC 700084 / mc(2)155)
11 reactions and 14 genes.
The model assigns no subsystems; reactions are grouped by the KEGG pathway of their KEGG reaction, so a group may be only a fragment of its pathway. Arrows are two-way because the pipeline did not curate directions.

1. 6-phospho-D-gluconate:NADP+ 2-oxidoreductase (decarboxylating), EC 1.1.1.-, 1.1.1.44
   CO(2) + D-ribulose 5-phosphate(2-) + NADPH <=> 6-phosphonatooxy-D-gluconate + NADP(+)  (intracellular)
   Genes: MSMEG_0002 or MSMEG_3632

2. D-glucose-6-phosphate:NADP+ 1-oxidoreductase, EC 1.1.1.49
   H(+) + 6-O-phosphono-D-glucono-1,5-lactone + NADPH <=> NADP(+) + beta-D-glucose 6-phosphate(2-)  (intracellular)
   Genes: MSMEG_0314 or MSMEG_3101

3. Isocitrate:NADP+ oxidoreductase (decarboxylating), EC 1.1.1.42
   CO(2) + 2-oxoglutarate + NADPH <=> NADP(+) + isocitrate(3-)  (intracellular)
   Genes: MSMEG_1654

4. glutathione:NADP+ oxidoreductase, EC 1.6.4.2, 1.8.1.7
   H(+) + glutathione disulfide(2-) + NADPH <=> NADP(+) + 2 glutathione  (intracellular)
   Genes: MSMEG_2611

5. glutathione:hydrogen-peroxide oxidoreductase, EC 1.11.1.9
   hydrogen peroxide + 2 glutathione <=> glutathione disulfide(2-) + 2 H2O  (intracellular)
   Genes: MSMEG_5837

6. glutathione gamma-glutamylaminopeptidase, EC 2.3.2.2, 3.4.11.4, 3.4.19.13
   H2O + glutathione <=> L-cysteinylglycine + L-glutamate  (intracellular)
   Genes: MSMEG_0184 or MSMEG_1463 or MSMEG_1615 or MSMEG_3076

7. L-cysteinylglycine dipeptidase, EC 3.4.11.1, 3.4.11.2, 3.4.11.23, 3.4.13.-, 3.4.13.18, 3.4.13.3
   H2O + L-cysteinylglycine <=> glycine + L-cysteine zwitterion  (intracellular)
   Genes: MSMEG_4690 or MSMEG_4281

8. L-glutamate:L-cysteine gamma-ligase (ADP-forming), EC 6.3.2.2
   H(+) + L-gamma-glutamyl-L-cysteinate(1-) + ADP + phosphate <=> ATP + L-cysteine zwitterion + L-glutamate  (intracellular)
   Genes: MSMEG_6250

9. (5-Glutamyl)-peptide:amino-acid 5-glutamyltransferase, EC 2.3.2.2
   H2O + R-S-Glutathione <=> H(+) + R-S-Cysteinylglycine + L-glutamate  (intracellular)
   Genes: MSMEG_0184 or MSMEG_1463 or MSMEG_1615 or MSMEG_3076

10. R04951, EC 3.4.11.1, 3.4.11.2, 3.4.11.23, 3.4.13.-
   H2O + R-S-Cysteinylglycine <=> S-alkyl-L-cysteine + glycine  (intracellular)
   Genes: MSMEG_4690 or MSMEG_4281

11. glutathione:L-amino-acid 5-glutamyltransferase, EC 2.3.2.2
   H(+) + an L-amino acid + glutathione <=> 5-L-glutamyl amino acid + L-cysteinylglycine  (intracellular)
   Genes: MSMEG_0184 or MSMEG_1463 or MSMEG_1615 or MSMEG_3076

Genes: MSMEG_0002, MSMEG_3632, MSMEG_0314, MSMEG_3101, MSMEG_4690, MSMEG_4281, MSMEG_0184, MSMEG_1463, MSMEG_1615, MSMEG_3076, MSMEG_5837, MSMEG_1654, MSMEG_6250, MSMEG_2611